Cardiolipin Biosynthesis CL(i-13:0/a-13:0/i-16:0/i-24:0)[rac] (SMP0408914)

Organism: Mus musculus
Category: Metabolite Pathway / Metabolic

Description
Cardiolipin (CL) is an important component of the inner mitochondrial membrane where it constitutes about 20% of the total lipid composition. It is essential for the optimal function of numerous enzymes that are involved in mitochondrial energy metabolism (Wikipedia). Cardiolipin biosynthesis occurs mainly in the mitochondria, but there also exists an alternative synthesis route for CDP-diacylglycerol that takes place in the endoplasmic reticulum. This second route may supplement this pathway. All membrane-localized enzymes are coloured dark green in the image. First, dihydroxyacetone phosphate (or glycerone phosphate) from glycolysis is used by the cytosolic enzyme glycerol-3-phosphate dehydrogenase [NAD(+)] to synthesize sn-glycerol 3-phosphate. Second, the mitochondrial outer membrane enzyme glycerol-3-phosphate acyltransferase esterifies an acyl-group to the sn-1 position of sn-glycerol 3-phosphate to form 1-acyl-sn-glycerol 3-phosphate (lysophosphatidic acid or LPA). Third, the enzyme 1-acyl-sn-glycerol-3-phosphate acyltransferase converts LPA into phosphatidic acid (PA or 1,2-diacyl-sn-glycerol 3-phosphate) by esterifying an acyl-group to the sn-2 position of the glycerol backbone. PA is then transferred to the inner mitochondrial membrane to continue cardiolipin synthesis. Fourth, magnesium-dependent phosphatidate cytidylyltransferase catalyzes the conversion of PA into CDP-diacylglycerol. Fifth, CDP-diacylglycerol--glycerol-3-phosphate 3-phosphatidyltransferase synthesizes phosphatidylglycerophosphate (PGP). Sixth, phosphatidylglycerophosphatase and protein-tyrosine phosphatase dephosphorylates PGP to form phosphatidylglycerol (PG). Last, cardiolipin synthase catalyzes the synthesis of cardiolipin by transferring a phosphatidyl group from a second CDP-diacylglycerol to PG. It requires a divalent metal cation cofactor.

Reactions among these elements
1. Dihydroxyacetone phosphate + NADH => Glycerol 3-phosphate + NAD; catalyst: Glycerol-3-phosphate dehydrogenase [NAD(+)], cytoplasmic (Gpd1)
2. Isotridecanoyl-CoA + Glycerol 3-phosphate => Coenzyme A + LysoPA(i-13:0/0:0); catalyst: Glycerol-3-phosphate acyltransferase
3. LysoPA(i-13:0/0:0) + Anteisotridecanoyl-CoA => PA(i-13:0/a-13:0) + Coenzyme A; catalyst: 1-Acyl-sn-glycerol-3-phosphate acyltransferase epsilon
4. Cytidine triphosphate + PA(i-13:0/a-13:0) => Pyrophosphate + CDP-DG(i-13:0/a-13:0); catalyst: Phosphatidate cytidylyltransferase 2
5. CDP-DG(i-13:0/a-13:0) + Glycerol 3-phosphate => PGP(i-13:0/a-13:0) + Cytidine monophosphate; catalyst: CDP-diacylglycerol--glycerol-3-phosphate 3-phosphatidyltransferase, mitochondrial

Proteins
Glycerol-3-phosphate dehydrogenase [NAD(+)], cytoplasmic (Gpd1, P13707); Glycerol-3-phosphate dehydrogenase [NAD(+)], cytoplasmic (Gpd1, Q5DTS5); 1-Acyl-sn-glycerol-3-phosphate acyltransferase epsilon (Agpat5, Q9D1E8); 1-acyl-sn-glycerol-3-phosphate acyltransferase epsilon (Agpat5, Q8CGN6); Phosphatidate cytidylyltransferase 2 (Cds2, Q99L43); Phosphatidate cytidylyltransferase 2 (Cds2, Q6NSU1); CDP-diacylglycerol--glycerol-3-phosphate 3-phosphatidyltransferase, mitochondrial (Pgs1, Q8BHF7); CDP-diacylglycerol--glycerol-3-phosphate 3-phosphatidyltransferase, mitochondrial (Pgs1, Q8R4R7); Phosphatidylglycerophosphatase and protein-tyrosine phosphatase 1 (Ptpmt1, Q66GT5); Phosphatidylglycerophosphatase and protein-tyrosine phosphatase 1 (Ptpmt1, Q9D622); Glycerol-3-phosphate acyltransferase; Cardiolipin synthase

Genes in the diagram
Gpam, Crls1

Metabolites
Anteisotridecanoyl-CoA; CDP-DG(i-13:0/a-13:0); CDP-DG(i-16:0/i-24:0); Coenzyme A; Cytidine monophosphate; Cytidine triphosphate; Dihydroxyacetone phosphate; Glycerol 3-phosphate; Hydrogen Ion; Isotridecanoyl-CoA; LysoPA(i-13:0/0:0); NAD; NADH; PA(i-13:0/a-13:0); PG(16:0/16:0); PGP(i-13:0/a-13:0); Phosphate; Pyrophosphate; Water

References
PMID 3027100, PMID 3755721, PMID 3015943, PMID 1721057, PMID 16682971, PMID 16141072